Peptide metabolism in Latilactobacillus curvatus
Subsystem of Latilactobacillus_curvatus_ELA214117_testmultiplegenomes (TheMEMOLab/SalmonMicrobialGenomeAtlas_SMGA), a genome-scale metabolic model of Latilactobacillus curvatus. It holds 18 reactions and 1 gene.

reaction | equation | compartment | EC | gene rule | PMID
Hydrolysis of L-alanyl-L-aspartate | L-alanyl-L-aspartate + H2O <=> L-alanine + L-aspartate | cytosol | - | Latilactobacillus_curvatus_ELA214117__testmultiplegenomes.RAST.CDS.1742 | -
Hydrolysis of L-alanyl-L-glutamine | L-alanyl-L-glutamine + H2O <=> L-alanine + L-glutamine | cytosol | - | Latilactobacillus_curvatus_ELA214117__testmultiplegenomes.RAST.CDS.1742 | -
Hydrolysis of L-alanyl-L-glutamate | L-alanyl-L-glutamate + H2O <=> L-alanine + L-glutamate | cytosol | - | Latilactobacillus_curvatus_ELA214117__testmultiplegenomes.RAST.CDS.1742 | -
Hydrolysis of L-alanylglycine | L-alanylglycine + H2O <=> L-alanine + Glycine | cytosol | - | Latilactobacillus_curvatus_ELA214117__testmultiplegenomes.RAST.CDS.1742 | -
Hydrolysis of L-alanyl-L-histidine | L-alanyl-L-histidine + H2O <=> L-alanine + L-histidine | cytosol | - | Latilactobacillus_curvatus_ELA214117__testmultiplegenomes.RAST.CDS.1742 | -
Hydrolysis of L-alanyl-L-leucine | L-alanyl-L-leucine + H2O <=> L-alanine + L-leucine | cytosol | - | Latilactobacillus_curvatus_ELA214117__testmultiplegenomes.RAST.CDS.1742 | -
Hydrolysis of L-alanyl-L-threonine | L-alanyl-L-threonine + H2O <=> L-alanine + L-threonine | cytosol | - | Latilactobacillus_curvatus_ELA214117__testmultiplegenomes.RAST.CDS.1742 | -
Hydrolysis of L-methionyl-L-alanine | H2O + L-methionyl-L-alanine <=> L-alanine + L-methionine | cytosol | - | Latilactobacillus_curvatus_ELA214117__testmultiplegenomes.RAST.CDS.1742 | -
Hydrolysis of Glycyl-L-methionine | Glycyl-L-methionine + H2O <=> Glycine + L-methionine | cytosol | - | Latilactobacillus_curvatus_ELA214117__testmultiplegenomes.RAST.CDS.1742 | -
Hydrolysis of Glycyl-L-asparagine | Glycyl-L-asparagine + H2O <=> L-asparagine + Glycine | cytosol | - | Latilactobacillus_curvatus_ELA214117__testmultiplegenomes.RAST.CDS.1742 | -
Hydrolysis of Glycyl-L-aspartate | Glycyl-L-aspartate + H2O <=> L-aspartate + Glycine | cytosol | - | Latilactobacillus_curvatus_ELA214117__testmultiplegenomes.RAST.CDS.1742 | -
Hydrolysis of Glycyl-L-glutamine | Glycyl-L-glutamine + H2O <=> L-glutamine + Glycine | cytosol | - | Latilactobacillus_curvatus_ELA214117__testmultiplegenomes.RAST.CDS.1742 | -
Hydrolysis of Glycyl-L-glutamate | Glycyl-L-glutamate + H2O <=> L-glutamate + Glycine | cytosol | - | Latilactobacillus_curvatus_ELA214117__testmultiplegenomes.RAST.CDS.1742 | -
Hydrolysis of Glycylleucine | Glycylleucine + H2O <=> Glycine + L-leucine | cytosol | 3.4.11.2 | Latilactobacillus_curvatus_ELA214117__testmultiplegenomes.RAST.CDS.1742 | -
Hydrolysis of Glycylphenylalanine | Glycylphenylalanine + H2O <=> Glycine + L-phenylalanine | cytosol | 3.4.11.2, 3.4.13 | Latilactobacillus_curvatus_ELA214117__testmultiplegenomes.RAST.CDS.1742 | -
Hydrolysis of Prolylglycine | Glycylproline + H2O <=> Glycine + L-proline | cytosol | 3.4.13.18 | Latilactobacillus_curvatus_ELA214117__testmultiplegenomes.RAST.CDS.1742 | -
Hydrolysis of Glycyl-L-tyrosine | Glycyl-L-tyrosine + H2O <=> Glycine + L-tyrosine | cytosol | - | Latilactobacillus_curvatus_ELA214117__testmultiplegenomes.RAST.CDS.1742 | -
Gly-Cys aminopeptidase | Gly-Cys + H2O => L-cysteine + Glycine | cytosol | - | Latilactobacillus_curvatus_ELA214117__testmultiplegenomes.RAST.CDS.1742 | -